Cysteine and methionine metabolism in an organism or community that the file does not name
Subsystem of gapfilled_cpd00001_c0 (C-CoMP-STC/GEM-mit1002), a genome-scale metabolic model of an organism or community that the file does not name. It holds 17 reactions and 20 genes.
The model file names no subsystems; reactions are grouped by the subsystem or pathway that their identifiers have in BiGG, VMH, KEGG or MetaCyc, so a group may be only a fragment of its pathway.

- Acetyl-CoA + L-Serine -> CoA + O-Acetyl-L-serine in the cytosol. acetyl-CoA:L-serine O-acetyltransferase (EC 2.3.1.30), encoded by 148 or 1023 or 2707.
- H2S + O-Acetyl-L-serine -> Acetate + L-Cysteine in the cytosol. O3-acetyl-L-serine:hydrogen-sulfide 2-amino-2-carboxyethyltransferase (EC 2.5.1.47, 2.5.1.65), encoded by 2152.
- 2-Oxoglutarate + L-Cysteine <-> L-Glutamate + Mercaptopyruvate in the cytosol. L-Cysteine:2-oxoglutarate aminotransferase (EC 2.6.1.1, 2.6.1.3), encoded by 2073 or 2183.
- 2-Oxoglutarate + 3-Sulfinoalanine <-> L-Glutamate + 3-Sulfinopyruvate in the cytosol. 3-Sulfino-L-alanine:2-oxoglutarate aminotransferase (EC 2.6.1.1), no gene assigned.
- L-Cysteine + O-Succinyl-L-homoserine <-> Succinate + H+ + (2R)-2-azaniumyl-4-{[(2R)-2-azaniumyl-2-carboxylatoethyl]sulfanyl}butanoate in the cytosol. O-Succinyl-L-homoserine succinate-lyase (adding cysteine) (EC 2.5.1.48, 4.2.99.9), encoded by 2180 or 3053.
- H2O + 5-Methylthioadenosine <-> Adenine + 5-Methylthio-D-ribose in the cytosol. Methylthioadenosine methylthioribohydrolase (EC 3.2.2.16, 3.2.2.9), encoded by (3767 or 3037) and (3767 or 3037).
- H2O + S-Adenosyl-homocysteine <-> Adenine + S-Ribosylhomocysteine in the cytosol. S-Adenosyl-L-homocysteine homocysteinylribohydrolase (EC 3.2.2.9), encoded by 3767 or 3037.
- Acetyl-CoA + L-Homoserine -> CoA + O-Acetyl-L-homoserine in the cytosol. Acetyl-CoA:L-homoserine O-acetyltransferase (EC 2.3.1.31), encoded by 1397.
- H2S2O3 + O-Acetyl-L-homoserine + trdrd -> Acetate + H+ + Sulfite + Homocysteine + trdox in the cytosol. O-acetyl-L-homoserine acetate-lyase (L-homocysteine forming), encoded by 2180 or 3053.
- Homocysteine + 5-Methyltetrahydropteroyltri-L-glutamate <-> L-Methionine + Tetrahydropteroyltri-L-glutamate in the cytosol. 5-Methyltetrahydropteroyltri-L-glutamate:L-homocysteine S-methyltransferase (EC 2.1.1.14), encoded by 2265.
- H2O + ATP + L-Methionine -> Phosphate + PPi + S-Adenosyl-L-methionine + H+ in the cytosol. ATP:L-methionine S-adenosyltransferase (EC 2.5.1.6), encoded by 838.
- H2O + L-Methionine + trdox <-> L-Methionine S-oxide + trdrd in the cytosol. L-methionine:oxidized-thioredoxin S-oxidoreductase (EC 1.8.4.13, 1.8.4.14), encoded by 1942 or 3315 or 2968.
- Homocysteine + 5-Methyltetrahydrofolate <-> L-Methionine + Tetrahydrofolate in the cytosol. 5-Methyltetrahydrofolate:L-homocysteine S-methyltransferase (EC 2.1.1.13), encoded by 1086 or 1085.
- H2O + S-Adenosyl-homocysteine <-> Homocysteine + Adenosine in the cytosol. S-Adenosyl-L-homocysteine hydrolase (EC 3.3.1.1), encoded by 3168.
- H2S + O-Acetyl-L-homoserine -> Acetate + Homocysteine in the cytosol. O-acetyl-L-homoserine:hydrogen sulfide S-(3-amino-3-carboxypropyl)transferase (EC 2.5.1.49, 4.2.99.10), encoded by 2180 or 3053.
- Succinyl-CoA + L-Homoserine -> CoA + O-Succinyl-L-homoserine in the cytosol. Succinyl-CoA:L-homoserine O-succinyltransferase (EC 2.3.1.46), encoded by 1084.
- H2S + O-Succinyl-L-homoserine -> Succinate + Homocysteine in the cytosol. O4-succinyl-L-homoserine:hydrogen sulfide S-(3-amino-3-carboxypropyl)transferase (EC 2.5.1.-, 2.5.1.48), encoded by 2180 or 3053.